Metabolic pathways - Etheostoma cragini (Arkansas darter) (part 11 of 12)
KEGG pathway ecra01100
Organism: Etheostoma cragini (Arkansas darter) (Eukaryotes > Animals > Fishes > other Teleostei)
The steps and any description are KEGG's general ones. This genome's genes are matched to them by orthology.

[Further reactions]
  5alpha-Pregnane-3,20-dione <=> Progesterone. 5alpha-Pregnane-3,20-dione + NADP+ <=> Progesterone + NADPH + H+ (R02208, EC 1.3.1.22). Catalysed by 3-oxo-5-alpha-steroid 4-dehydrogenase 1: srd5a1; 3-oxo-5-alpha-steroid 4-dehydrogenase 2: srd5a2b; 3-oxo-5-alpha-steroid 4-dehydrogenase 3 / polyprenol reductase: srd5a3.
  Prostaglandin H2 <=> Prostaglandin G2. Prostaglandin H2 + Acceptor + H2O <=> Prostaglandin G2 + Reduced acceptor (R00073, EC 1.14.99.1). Catalysed by prostaglandin-endoperoxide synthase 1: ptgs1 (117945264), pdcl (117959716); prostaglandin-endoperoxide synthase 2: ptgs2b (117949850).
  Prostaglandin G2 <=> Arachidonate. Arachidonate + 2 Oxygen <=> Prostaglandin G2 (R01590, EC 1.14.99.1). Catalysed by prostaglandin-endoperoxide synthase 1: ptgs1, pdcl; prostaglandin-endoperoxide synthase 2: ptgs2b.
  Arachidonate <=> Phosphatidylcholine. Phosphatidylcholine + H2O <=> 1-Acyl-sn-glycero-3-phosphocholine + Arachidonate (R01317, EC 3.1.1.4). Catalysed by secretory phospholipase A2: 117935038, proca1, 117944529, pla2g12a, zgc:92162, pla2g3, 117959682, pla2g12b; phospholipase B1, membrane-associated: plb1, si:dkey-177p2.18, 117961429; cytosolic phospholipase A2: pla2g4ab, 117957742, 117960725; calcium-independent phospholipase A2: pla2g6; HRAS-like suppressor 3: 117936210, 117936255, plaat1l, 117952015.
  Arachidonate <=> 12(S)-HPETE. Arachidonate + Oxygen <=> 12(S)-HPETE (R01596, EC 1.13.11.31). Catalysed by arachidonate 12-lipoxygenase: alox12 (117934769).
  12(S)-HPETE <=> Hepoxilin A3 (R07039, EC 5.4.4.7). Catalysed by hydroperoxy icosatetraenoate dehydratase/isomerase: si:dkey-17e16.9 (117961557).
  12(S)-HPETE <=> Hepoxilin B3 (R07040, EC 5.4.4.7). Catalysed by hydroperoxy icosatetraenoate dehydratase/isomerase: si:dkey-17e16.9.
  Arachidonate <=> 14,15-EET. Arachidonate + Oxygen + NADPH + H+ <=> 14,15-EET + NADP+ + H2O (R07048, EC 1.14.14.1). Catalysed by cytochrome P450 family 2 subfamily J: 117950841.
  14,15-EET <=> 14,15-DHET. 14,15-EET + H2O <=> 14,15-DHET (R07108, EC 3.3.2.10). Catalysed by soluble epoxide hydrolase / lipid-phosphate phosphatase: ephx2.
  Arachidonate <=> 11,12-EET. Arachidonate + Oxygen + NADPH + H+ <=> 11,12-EET + NADP+ + H2O (R07050, EC 1.14.14.1). Catalysed by cytochrome P450 family 2 subfamily J: 117950841.
  11,12-EET <=> 11,12-DHET. 11,12-EET + H2O <=> 11,12-DHET (R07109, EC 3.3.2.10). Catalysed by soluble epoxide hydrolase / lipid-phosphate phosphatase: ephx2.
  Arachidonate <=> 8,9-EET. Arachidonate + Oxygen + NADPH + H+ <=> 8,9-EET + NADP+ + H2O (R07051, EC 1.14.14.1). Catalysed by cytochrome P450 family 2 subfamily J: 117950841.
  8,9-EET <=> 8,9-DHET. 8,9-EET + H2O <=> 8,9-DHET (R07110, EC 3.3.2.10). Catalysed by soluble epoxide hydrolase / lipid-phosphate phosphatase: ephx2.
  Arachidonate <=> 5,6-EET. Arachidonate + Oxygen + NADPH + H+ <=> 5,6-EET + NADP+ + H2O (R07052, EC 1.14.14.1). Catalysed by cytochrome P450 family 2 subfamily J: 117950841.
  5,6-EET <=> 5,6-DHET. 5,6-EET + H2O <=> 5,6-DHET (R07111, EC 3.3.2.10). Catalysed by soluble epoxide hydrolase / lipid-phosphate phosphatase: ephx2.
  Arachidonate <=> 8(S)-HPETE. Arachidonate + Oxygen <=> 8(S)-HPETE (R07053, EC 1.13.11.-). Catalysed by arachidonate 15-lipoxygenase (second type) / 8-lipoxygenase (S-type): 117954393.
  Prostaglandin H2 <=> Prostaglandin I2 (R02267, EC 5.3.99.4). Catalysed by prostacyclin synthase: ptgis (117943749), 117943957.
  Prostaglandin D2 <=> Prostaglandin H2. Prostaglandin H2 <=> Prostaglandin D2 (R02266, EC 5.3.99.2). Catalysed by prostaglandin-H2 D-isomerase: 117937544, zgc:153704 (117955497).
  Thromboxane A2 <=> Prostaglandin H2. Prostaglandin H2 <=> Thromboxane A2 (R02268, EC 5.3.99.5). Catalysed by thromboxane-A synthase: tbxas1 (117948627).
  Nicotinamide-beta-riboside <=> Nicotinamide. Nicotinamide-beta-riboside + Orthophosphate <=> Nicotinamide + alpha-D-Ribose 1-phosphate (R02294, EC 2.4.2.1). Catalysed by purine-nucleoside phosphorylase: pnp5a, pnp4a, pnp6, pnp5b.
  Nicotinamide-beta-riboside <=> Nicotinamide D-ribonucleotide. Nicotinamide D-ribonucleotide + H2O <=> Nicotinamide-beta-riboside + Orthophosphate (R02323, EC 3.1.3.5). Catalysed by 5'-nucleotidase: 117936146, 117937424, nt5c2b, nt5c1aa, nt5c2l1, nt5c2a, 117961717; 5'-nucleotidase: 117936277, nt5e.
  Nicotinamide D-ribonucleotide <=> NAD+. NAD+ + H2O <=> AMP + Nicotinamide D-ribonucleotide (R00103, EC 3.6.1.22, 3.6.1.9). Catalysed by ectonucleotide pyrophosphatase/phosphodiesterase family member 1/3: 117956460, enpp1; NAD+ diphosphatase: nudt12.
  Nicotinamide D-ribonucleotide <=> NAD+. ATP + Nicotinamide D-ribonucleotide <=> Diphosphate + NAD+ (R00137, EC 2.7.7.1, 2.7.7.18). Catalysed by nicotinamide mononucleotide adenylyltransferase: nmnat1, nmnat2, 117954041.
  Nicotinamide D-ribonucleotide <=> Nicotinamide. Nicotinamide D-ribonucleotide + Diphosphate <=> Nicotinamide + 5-Phospho-alpha-D-ribose 1-diphosphate (R01271, EC 2.4.2.12). Catalysed by nicotinamide phosphoribosyltransferase: nampt1 (117938391), nampt2 (117943068).
  Nicotinamide-beta-riboside <=> Nicotinamide D-ribonucleotide. ATP + Nicotinamide-beta-riboside <=> ADP + Nicotinamide D-ribonucleotide (R02324, EC 2.7.1.22). Catalysed by nicotinamide/nicotinate riboside kinase: 117944299, mibp2, mibp, 117954216.
  Bilirubin <=> Bilirubin beta-diglucuronide. 2 UDP-glucuronate + Bilirubin <=> 2 UDP + Bilirubin beta-diglucuronide (R02389, EC 2.4.1.17). Catalysed by glucuronosyltransferase: 117934781, 117934783, 117936810, 117944407, 117944570, ugt2b3, 117949182, 117949188, 117949195, 117949640, 117952652, 117954803, ugt5d1.
  Bilirubin <=> Biliverdin. Bilirubin + NAD+ <=> Biliverdin + NADH + H+ (R02391, EC 1.3.1.24). Catalysed by biliverdin reductase: blvra (117954643); biliverdin reductase / flavin reductase: blvrb (117942519).
  Bilirubin <=> Biliverdin. Bilirubin + NADP+ <=> Biliverdin + NADPH + H+ (R02393, EC 1.3.1.24). Catalysed by biliverdin reductase: blvra; biliverdin reductase / flavin reductase: blvrb.
  Cysteamine <=> Hypotaurine. Cysteamine + Oxygen <=> Hypotaurine (R02467, EC 1.13.11.19). Catalysed by cysteamine dioxygenase: adoa (117937217), 117960758.
  Deoxycytidine <=> Deoxyuridine. Deoxycytidine + H2O <=> Deoxyuridine + Ammonia (R02485, EC 3.5.4.5). Catalysed by cytidine deaminase: cdab, zgc:103586.
  Deoxyuridine <=> dUMP. ATP + Deoxyuridine <=> ADP + dUMP (R02099, EC 2.7.1.21). Catalysed by thymidine kinase: tk1, tk2.
  Deoxyuridine <=> dUMP. dUMP + H2O <=> Deoxyuridine + Orthophosphate (R02102, EC 3.1.3.5, 3.1.3.89). Catalysed by 5'-nucleotidase: 117936146, 117937424, nt5c2b, nt5c1aa, nt5c2l1, nt5c2a, 117961717; 5'-deoxynucleotidase: hddc2; 5'-nucleotidase: 117936277, nt5e.
  Deoxyuridine <=> Uracil. Deoxyuridine + Orthophosphate <=> Uracil + 2-Deoxy-D-ribose 1-phosphate (R02484, EC 2.4.2.3, 2.4.2.4, 2.4.2.1). Catalysed by uridine phosphorylase: upp1, upp2; thymidine phosphorylase: tymp; purine-nucleoside phosphorylase: pnp5a, pnp4a, pnp6, pnp5b.
  (R)-Lactaldehyde <=> Methylglyoxal. (R)-Lactaldehyde + NAD+ <=> Methylglyoxal + NADH + H+ (R02527, EC 1.1.1.79). Catalysed by glyoxylate/hydroxypyruvate reductase: grhprb, grhpra.
  (R)-S-Lactoylglutathione <=> Methylglyoxal. (R)-S-Lactoylglutathione <=> Glutathione + Methylglyoxal (R02530, EC 4.4.1.5). Catalysed by lactoylglutathione lyase: 117961302.
  Prostaglandin F2alpha <=> Prostaglandin E2. Prostaglandin F2alpha + NADP+ <=> Prostaglandin E2 + NADPH + H+ (R02581, EC 1.1.1.184, 1.1.1.189). Catalysed by carbonyl reductase 1: cbr1.
  Prostaglandin E2 <=> Prostaglandin H2. Prostaglandin H2 <=> Prostaglandin E2 (R02265, EC 5.3.99.3). Catalysed by microsomal prostaglandin-E synthase 2: ptgesl (117945423); microsomal prostaglandin-E synthase 1: ptges (117959881); cytosolic prostaglandin-E synthase: ptges3a (117947802), 117947983.
  N-Trimethyl-2-aminoethylphosphonate <=> CMP-N-trimethyl-2-aminoethylphosphonate. CTP + N-Trimethyl-2-aminoethylphosphonate <=> Diphosphate + CMP-N-trimethyl-2-aminoethylphosphonate (R02590, EC 2.7.7.15). Catalysed by choline-phosphate cytidylyltransferase: 117938308, pcyt1aa, 117955734.
  CMP-N-trimethyl-2-aminoethylphosphonate <=> Diacylglyceryl-N-trimethyl-2-aminoethylphosphonate. CMP-N-trimethyl-2-aminoethylphosphonate + 1,2-Diacyl-sn-glycerol <=> CMP + Diacylglyceryl-N-trimethyl-2-aminoethylphosphonate (R04922, EC 2.7.8.2). Catalysed by diacylglycerol cholinephosphotransferase: chpt1; choline/ethanolamine phosphotransferase: cept1b.
  beta-D-Fructose 2,6-bisphosphate <=> beta-D-Fructose 6-phosphate. beta-D-Fructose 2,6-bisphosphate + H2O <=> beta-D-Fructose 6-phosphate + Orthophosphate (R02731, EC 3.1.3.46). Catalysed by 6-phosphofructo-2-kinase / fructose-2,6-biphosphatase 3: pfkfb3 (117938635); fructose-2,6-bisphosphatase: tigarb (117938771), tigara (117948449).
  beta-D-Fructose 6-phosphate <=> alpha-D-Glucose 6-phosphate. alpha-D-Glucose 6-phosphate <=> beta-D-Fructose 6-phosphate (R02740, EC 5.3.1.9). Catalysed by glucose-6-phosphate isomerase: gpib.
  2-Deoxy-D-ribose 1-phosphate <=> 2-Deoxy-D-ribose 5-phosphate (R02749, EC 5.4.2.7). Catalysed by phosphoglucomutase / phosphopentomutase: pgm2.
  2-Deoxy-D-ribose 5-phosphate <=> D-Glyceraldehyde 3-phosphate. 2-Deoxy-D-ribose 5-phosphate <=> D-Glyceraldehyde 3-phosphate + Acetaldehyde (R01066, EC 4.1.2.4). Catalysed by deoxyribose-phosphate aldolase: dera (117938943).
  2-Deoxy-D-ribose 5-phosphate <=> Deoxyribose. 2-Deoxy-D-ribose 5-phosphate + ADP <=> Deoxyribose + ATP (R02750, EC 2.7.1.15). Catalysed by ribokinase: rbks.
  3-Oxoacyl-[acyl-carrier protein] <=> (3R)-3-Hydroxyacyl-[acyl-carrier protein]. (3R)-3-Hydroxyacyl-[acyl-carrier protein] + NADP+ <=> 3-Oxoacyl-[acyl-carrier protein] + NADPH + H+ (R02767, EC 1.1.1.-). Catalysed by carbonyl reductase 4 / 3-oxoacyl-[acyl-carrier protein] reductase beta subunit: cbr4.
  (3R)-3-Hydroxyacyl-[acyl-carrier protein] <=> trans-2,3-Dehydroacyl-[acyl-carrier protein]. (3R)-3-Hydroxyacyl-[acyl-carrier protein] <=> trans-2,3-Dehydroacyl-[acyl-carrier protein] + H2O (R10208, EC 4.2.1.-). Catalysed by 3-hydroxyacyl-thioester dehydratase, animal type: rpp14.
  P1,P4-Bis(5'-xanthosyl) tetraphosphate <=> XTP. P1,P4-Bis(5'-xanthosyl) tetraphosphate + H2O <=> XTP + Xanthosine 5'-phosphate (R02805, EC 3.6.1.17). Catalysed by bis(5'-nucleosidyl)-tetraphosphatase: nudt2.
  XTP <=> Xanthosine 5'-phosphate. XTP + H2O <=> Xanthosine 5'-phosphate + Diphosphate (R02720, EC 3.6.1.66). Catalysed by XTP/dITP diphosphohydrolase: itpa.
  21-Deoxycortisol <=> Cortisol. 21-Deoxycortisol + [Reduced NADPH---hemoprotein reductase] + Oxygen <=> Cortisol + [Oxidized NADPH---hemoprotein reductase] + H2O (R02838, EC 1.14.14.16). Catalysed by steroid 21-monooxygenase: cyp21a2.
  5-Hydroxyindoleacetaldehyde <=> Serotonin. Serotonin + H2O + Oxygen <=> 5-Hydroxyindoleacetaldehyde + Ammonia + Hydrogen peroxide (R02908, EC 1.4.3.4). Catalysed by monoamine oxidase: maoa, si:ch211-127i16.2.
  Pantetheine <=> Pantetheine 4'-phosphate. ATP + Pantetheine <=> ADP + Pantetheine 4'-phosphate (R02971, EC 2.7.1.33). Catalysed by type II pantothenate kinase: pank2, pank1a.
  Leukotriene B4 <=> Leukotriene A4. Leukotriene A4 + H2O <=> Leukotriene B4 (R03057, EC 3.3.2.6). Catalysed by leukotriene-A4 hydrolase: lta4h (117938828).
  Leukotriene A4 <=> 5(S)-HPETE. 5(S)-HPETE <=> Leukotriene A4 + H2O (R03058, EC 1.13.11.34). Catalysed by arachidonate 5-lipoxygenase: alox5a (117960578).
  5(S)-HPETE <=> Arachidonate. Arachidonate + Oxygen <=> 5(S)-HPETE (R01595, EC 1.13.11.34). Catalysed by arachidonate 5-lipoxygenase: alox5a.
  5(S)-HPETE <=> 5(S)-HETE. 2 Glutathione + 5(S)-HPETE <=> Glutathione disulfide + 5(S)-HETE + H2O (R07034, EC 1.11.1.12). Catalysed by phospholipid-hydroperoxide glutathione peroxidase: gpx4a, 117953870.
  3-Mercaptolactate <=> Mercaptopyruvate. 3-Mercaptolactate + NAD+ <=> Mercaptopyruvate + NADH + H+ (R03104, EC 1.1.1.27). Catalysed by L-lactate dehydrogenase: ldhba, ldha, 117949443.
  N-Formyl-L-aspartate <=> L-Aspartate. N-Formyl-L-aspartate + H2O <=> Formate + L-Aspartate (R00526, EC 3.5.1.15). Catalysed by aspartoacylase: aspa.
  4-Trimethylammoniobutanal <=> 4-Trimethylammoniobutanoate. 4-Trimethylammoniobutanal + NAD+ + H2O <=> 4-Trimethylammoniobutanoate + NADH + H+ (R03283, EC 1.2.1.3, 1.2.1.47). Catalysed by aldehyde dehydrogenase (NAD+): 117942112, 117946635, aldh3a2b, aldh16a1; aldehyde dehydrogenase family 9 member A1: 117953527, aldh9a1b; aldehyde dehydrogenase family 7 member A1: aldh7a1.
  4-Trimethylammoniobutanoate <=> Carnitine. 4-Trimethylammoniobutanoate + 2-Oxoglutarate + Oxygen <=> Carnitine + Succinate + CO2 (R02397, EC 1.14.11.1). Catalysed by gamma-butyrobetaine dioxygenase: bbox1 (117944883).
  Pseudouridine <=> Pseudouridine 5'-phosphate. ATP + Pseudouridine <=> ADP + Pseudouridine 5'-phosphate (R03315, EC 2.7.1.83). Catalysed by pseudouridylate synthase / pseudouridine kinase: zgc:136858.
  D-myo-Inositol 1,3-bisphosphate <=> Inositol 1-phosphate. D-myo-Inositol 1,3-bisphosphate + H2O <=> Inositol 1-phosphate + Orthophosphate (R03330, EC 3.1.3.64). Catalysed by myotubularin: mtm1.
  Protein lysine <=> Procollagen 5-hydroxy-L-lysine. Protein lysine + 2-Oxoglutarate + Oxygen <=> Procollagen 5-hydroxy-L-lysine + Succinate + CO2 (R03376, EC 1.14.11.4). Catalysed by procollagen-lysine,2-oxoglutarate 5-dioxygenase 1: plod1a (117947178); procollagen-lysine,2-oxoglutarate 5-dioxygenase 2: plod2 (117937883).
  Procollagen 5-hydroxy-L-lysine <=> 5-(D-Galactosyloxy)-L-lysine-procollagen. UDP-alpha-D-galactose + Procollagen 5-hydroxy-L-lysine <=> UDP + 5-(D-Galactosyloxy)-L-lysine-procollagen (R03380, EC 2.4.1.50). Catalysed by collagen beta-1,O-galactosyltransferase: colgalt2 (117949894), 117953761, colgalt1a (117957428), 117958980, cercam (117959053).
  L-Hydroxylysine <=> 5-Phosphooxy-L-lysine. GTP + L-Hydroxylysine <=> GDP + 5-Phosphooxy-L-lysine (R03378, EC 2.7.1.81). Catalysed by hydroxylysine kinase: hykk.2 (117950491).
  5-Phosphooxy-L-lysine <=> L-2-Aminoadipate 6-semialdehyde. 5-Phosphooxy-L-lysine + H2O <=> L-2-Aminoadipate 6-semialdehyde + Ammonia + Orthophosphate (R10270, EC 4.2.3.134). Catalysed by 5-phosphonooxy-L-lysine phospho-lyase: phykpl (117951631).
  1-(1-Alkenyl)-sn-glycero-3-phosphoethanolamine <=> sn-Glycero-3-phosphoethanolamine. 1-(1-Alkenyl)-sn-glycero-3-phosphoethanolamine + H2O <=> Aldehyde + sn-Glycero-3-phosphoethanolamine (R03415, EC 3.3.2.2). Catalysed by alkenylglycerophosphocholine hydrolase: tmem86a (117949350), tmem86b (117957504).
  N6,N6,N6-Trimethyl-L-lysine <=> (3S)-3-Hydroxy-N6,N6,N6-trimethyl-L-lysine. N6,N6,N6-Trimethyl-L-lysine + 2-Oxoglutarate + Oxygen <=> (3S)-3-Hydroxy-N6,N6,N6-trimethyl-L-lysine + Succinate + CO2 (R03451, EC 1.14.11.8). Catalysed by trimethyllysine dioxygenase: tmlhe (117955076).
  1D-myo-Inositol 3,4,5,6-tetrakisphosphate <=> 1D-myo-Inositol 1,3,4,5,6-pentakisphosphate. ATP + 1D-myo-Inositol 3,4,5,6-tetrakisphosphate <=> ADP + 1D-myo-Inositol 1,3,4,5,6-pentakisphosphate (R03479, EC 2.7.1.134). Catalysed by inositol-1,3,4-trisphosphate 5/6-kinase / inositol-tetrakisphosphate 1-kinase: itpk1b, 117942589.
  Phylloquinone <=> Vitamin K1 epoxide. Phylloquinone + Oxidized dithiothreitol + H2O <=> Vitamin K1 epoxide + Dithiothreitol (R03511, EC 1.17.4.4). Catalysed by vitamin-K-epoxide reductase (warfarin-sensitive): vkorc1 (117937341), vkorc1l1 (117956082).
  Vitamin K1 epoxide <=> Phylloquinol. Gla protein + Vitamin K1 epoxide + H2O <=> Gla protein precursor + Phylloquinol + CO2 + Oxygen (R05144, EC 4.1.1.90). Catalysed by vitamin K-dependent gamma-carboxylase: ggcx (117959301).
  2-Hydroxyglutarate <=> 2-Oxoglutarate. 2-Hydroxyglutarate + FAD <=> 2-Oxoglutarate + FADH2 (R03534, EC 1.1.99.2). Catalysed by 2-hydroxyglutarate dehydrogenase: l2hgdh (117935420).
  Carbamate <=> Carbamoyl phosphate. ATP + Carbamate <=> ADP + Carbamoyl phosphate (R01395, EC 6.3.5.5). Catalysed by carbamoyl-phosphate synthase / aspartate carbamoyltransferase / dihydroorotase: cad.
  L-Selenocysteine <=> L-Alanine + Hydrogen selenide. L-Selenocysteine + Reduced acceptor <=> Hydrogen selenide + L-Alanine + Acceptor (R03599, EC 4.4.1.16). Catalysed by selenocysteine lyase: scly (117949875).
  Hydrogen selenide <=> Selenophosphoric acid. ATP + Hydrogen selenide + H2O <=> AMP + Selenophosphoric acid + Orthophosphate (R03595, EC 2.7.9.3). Catalysed by selenide, water dikinase: sephs3 (117947951), sephs1 (117949576).
  Selenophosphoric acid <=> L-Selenocysteinyl-tRNA(Sec). O-Phosphoseryl-tRNA(Sec) + Selenophosphoric acid + H2O <=> L-Selenocysteinyl-tRNA(Sec) + 2 Orthophosphate (R08224, EC 2.9.1.2). Catalysed by O-phospho-L-seryl-tRNASec:L-selenocysteinyl-tRNA synthase: sepsecs (117962159).
  Linoleate <=> Phosphatidylcholine. Phosphatidylcholine + H2O <=> 1-Acyl-sn-glycero-3-phosphocholine + Linoleate (R07064, EC 3.1.1.4). Catalysed by secretory phospholipase A2: 117935038, proca1, 117944529, pla2g12a, zgc:92162, pla2g3, 117959682, pla2g12b; phospholipase B1, membrane-associated: plb1, si:dkey-177p2.18, 117961429; cytosolic phospholipase A2: pla2g4ab, 117957742, 117960725; calcium-independent phospholipase A2: pla2g6; HRAS-like suppressor 3: 117936210, 117936255, plaat1l, 117952015.
  Glutaminyl-tRNA <=> L-Glutamine. ATP + L-Glutamine + tRNA(Gln) <=> AMP + Diphosphate + Glutaminyl-tRNA (R03652, EC 6.1.1.18). Catalysed by glutaminyl-tRNA synthetase: qars1 (117947509).
  L-Dopachrome <=> 5,6-Dihydroxyindole-2-carboxylate (R03673, EC 5.3.3.12). Catalysed by dopachrome tautomerase: dct (117952782).
  5,6-Dihydroxyindole-2-carboxylate <=> 5,6-Indolequinone-2-carboxylic acid. 2 5,6-Dihydroxyindole-2-carboxylate + Oxygen <=> 2 5,6-Indolequinone-2-carboxylic acid + 2 H2O (R08965, EC 1.14.18.-). Catalysed by tyrosinase-related protein 1: tyrp1b (117958195), 117962085.
  5,6-Dihydroxyindole <=> Indole-5,6-quinone. 2 5,6-Dihydroxyindole + Oxygen <=> 2 Indole-5,6-quinone + 2 H2O (R04884, EC 1.14.18.1). Catalysed by tyrosinase: tyr, 117954992.
  2-Dehydro-3-deoxy-L-fuconate <=> L-Fuconate. L-Fuconate <=> 2-Dehydro-3-deoxy-L-fuconate + H2O (R03688, EC 4.2.1.68). Catalysed by L-fuconate dehydratase: enosf1 (117937787).
  Aminoacetone <=> Methylglyoxal. Aminoacetone + H2O + Oxygen <=> Methylglyoxal + Ammonia + Hydrogen peroxide (R02529, EC 1.4.3.21, 1.4.3.4). Catalysed by monoamine oxidase: maoa, si:ch211-127i16.2; primary-amine oxidase: aoc2.
  Linoleoyl-CoA <=> gamma-Linolenoyl-CoA. Linoleoyl-CoA + 2 Ferrocytochrome b5 + Oxygen + 2 H+ <=> gamma-Linolenoyl-CoA + 2 Ferricytochrome b5 + 2 H2O (R03814, EC 1.14.19.3). Catalysed by acyl-CoA 6-desaturase (Delta-6 desaturase): 117949003.
  Phylloquinone <=> Phylloquinol. Phylloquinone + NADH + H+ <=> Phylloquinol + NAD+ (R03816, EC 1.6.5.2). Catalysed by NAD(P)H dehydrogenase (quinone): nqo1, 117950570, 117952701, 117952876.
  Tryparedoxin <=> Tryparedoxin disulfide. 2'-Deoxyribonucleoside diphosphate + Tryparedoxin disulfide + H2O <=> Ribonucleoside diphosphate + Tryparedoxin (R08363, EC 1.17.4.1). Catalysed by ribonucleoside-diphosphate reductase subunit M1: 117942309, 117955188; ribonucleoside-diphosphate reductase subunit M2: rrm2b, 117961837.
  Protein lysine <=> Protein N6-methyl-L-lysine. Protein lysine + S-Adenosyl-L-methionine <=> Protein N6-methyl-L-lysine + S-Adenosyl-L-homocysteine (R03875, EC 2.1.1.354, 2.1.1.355, 2.1.1.356, 2.1.1.357, 2.1.1.359, 2.1.1.360, 2.1.1.361, 2.1.1.364, 2.1.1.367, 2.1.1.370, 2.1.1.371, 2.1.1.60). Catalysed by [histone H3]-lysine9 N-methyltransferase (ecotropic virus integration site 1 protein): mecom (117940932); [histone H3]-lysine4 N-trimethyltransferase ASH1L: 117946694, ash1l (117956323); [histone H3]-lysine4 N-trimethyltransferase MLL1: kmt2a (117938109); [histone H3]-lysine4 N-trimethyltransferase MLL2: kmt2d (117947742); [histone H3]-lysine4 N-trimethyltransferase MLL3: kmt2cb (117954862); [histone H3]-lysine4 N-trimethyltransferase MLL5: kmt2e (117938968); [histone H3]-lysine9 N-trimethyltransferase SUV39H: 117948101; [histone H3]-lysine9 N-trimethyltransferase EHMT: ehmt1a (117944728), ehmt2 (117956281), ehmt1b (117959394); [histone H3]-lysine4 N-trimethyltransferase SETD1: setd1a (117958583), setd1ba (117959061); [histone H3]-lysine36 N-trimethyltransferase: setd2 (117945702); [histone H3]-lysine36 N-dimethyltransferase NSD2: nsd2 (117935574); [histone H3]-lysine4 N-dimethyltransferase / [histone H3]-lysine27 N-dimethyltransferase: nsd3 (117945475); [histone H3]-lysine4/36 N-trimethyltransferase SMYD: smyd2a (117942983), smyd1b (117944945), smyd3 (117947759), 117959231, smyd2b (117961382); [histone H3]-lysine79 N-trimethyltransferase: dot1l (117951070); [histone H4]-lysine20 N-methyltransferase SETD8: kmt5ab (117944747), kmt5aa (117959177); [histone H3]-lysine4 N-methyltransferase: setd7 (117951530); [histone H3]-lysine9 N-trimethyltransferase PRDM2: prdm2b (117943501), prdm2a (117947313); [histone H3]-lysine36 N-dimethyltransferase SETMAR: setmar (117942927); [histone H3]-lysine4 N-trimethyltransferase MLL4: kmt2bb (117946883), kmt2ba (117956541); [histone H3]-lysine36 N-dimethyltransferase NSD1: nsd1a (117952096), nsd1b (117955328); [histone H3]-lysine27 N-trimethyltransferase EZH1: ezh1 (117957411); calmodulin-lysine N-methyltransferase: camkmt (117960810); [histone H4]-lysine20 N-methyltransferase PRDM6: prdm6 (117944403); [histone H3]-lysine4 N-trimethyltransferase PRDM7/9: 117937364; [histone H3]-lysine9 N-methyltransferase: prdm16 (117947311).
  Protein N6-methyl-L-lysine <=> Protein N6,N6-dimethyl-L-lysine. S-Adenosyl-L-methionine + Protein N6-methyl-L-lysine <=> S-Adenosyl-L-homocysteine + Protein N6,N6-dimethyl-L-lysine (R04866, EC 2.1.1.354, 2.1.1.355, 2.1.1.356, 2.1.1.357, 2.1.1.359, 2.1.1.360, 2.1.1.362, 2.1.1.370, 2.1.1.371, 2.1.1.60). Catalysed by [histone H3]-lysine4 N-trimethyltransferase ASH1L: 117946694, ash1l; [histone H3]-lysine4 N-trimethyltransferase MLL1: kmt2a; [histone H3]-lysine4 N-trimethyltransferase MLL2: kmt2d; [histone H3]-lysine4 N-trimethyltransferase MLL3: kmt2cb; [histone H3]-lysine4 N-trimethyltransferase MLL5: kmt2e; [histone H3]-lysine9 N-trimethyltransferase SUV39H: 117948101; [histone H3]-lysine9 N-trimethyltransferase EHMT: ehmt1a, ehmt2, ehmt1b; [histone H3]-lysine4 N-trimethyltransferase SETD1: setd1a, setd1ba; [histone H3]-lysine36 N-trimethyltransferase: setd2; [histone H3]-lysine36 N-dimethyltransferase NSD2: nsd2; [histone H3]-lysine4 N-dimethyltransferase / [histone H3]-lysine27 N-dimethyltransferase: nsd3; [histone H3]-lysine4/36 N-trimethyltransferase SMYD: smyd2a, smyd1b, smyd3, 117959231, smyd2b; [histone H3]-lysine79 N-trimethyltransferase: dot1l; [histone H4]-N-methyl-L-lysine20 N-methyltransferase: kmt5b (117936389); [histone H3]-lysine9 N-trimethyltransferase PRDM2: prdm2b, prdm2a; [histone H3]-lysine36 N-dimethyltransferase SETMAR: setmar; [histone H3]-lysine4 N-trimethyltransferase MLL4: kmt2bb, kmt2ba; [histone H3]-lysine36 N-dimethyltransferase NSD1: nsd1a, nsd1b; [histone H3]-lysine27 N-trimethyltransferase EZH1: ezh1; calmodulin-lysine N-methyltransferase: camkmt; [histone H3]-lysine4 N-trimethyltransferase PRDM7/9: 117937364.
  Protein N6,N6-dimethyl-L-lysine <=> Protein N6,N6,N6-trimethyl-L-lysine. S-Adenosyl-L-methionine + Protein N6,N6-dimethyl-L-lysine <=> S-Adenosyl-L-homocysteine + Protein N6,N6,N6-trimethyl-L-lysine (R04867, EC 2.1.1.354, 2.1.1.355, 2.1.1.356, 2.1.1.359, 2.1.1.360, 2.1.1.366, 2.1.1.60). Catalysed by [histone H3]-lysine4 N-trimethyltransferase ASH1L: 117946694, ash1l; [histone H3]-lysine4 N-trimethyltransferase MLL1: kmt2a; [histone H3]-lysine4 N-trimethyltransferase MLL2: kmt2d; [histone H3]-lysine4 N-trimethyltransferase MLL3: kmt2cb; [histone H3]-lysine4 N-trimethyltransferase MLL5: kmt2e; [histone H3]-lysine9 N-trimethyltransferase SUV39H: 117948101; [histone H3]-lysine9 N-trimethyltransferase EHMT: ehmt1a, ehmt2, ehmt1b; [histone H3]-N6,N6-dimethyl-lysine9 N-methyltransferase: setdb1b (117946699); [histone H3]-lysine4 N-trimethyltransferase SETD1: setd1a, setd1ba; [histone H3]-lysine36 N-trimethyltransferase: setd2; [histone H3]-lysine36 N-dimethyltransferase NSD2: nsd2; [histone H3]-lysine4 N-dimethyltransferase / [histone H3]-lysine27 N-dimethyltransferase: nsd3; [histone H3]-lysine4/36 N-trimethyltransferase SMYD: smyd2a, smyd1b, smyd3, 117959231, smyd2b; [histone H3]-lysine79 N-trimethyltransferase: dot1l; [histone H3]-lysine9 N-trimethyltransferase PRDM2: prdm2b, prdm2a; [histone H3]-lysine4 N-trimethyltransferase MLL4: kmt2bb, kmt2ba; [histone H3]-lysine36 N-dimethyltransferase NSD1: nsd1a, nsd1b; [histone H3]-lysine27 N-trimethyltransferase EZH1: ezh1; calmodulin-lysine N-methyltransferase: camkmt; [histone H3]-lysine4 N-trimethyltransferase PRDM7/9: 117937364.
  Glutaminyl-tRNA <=> L-Glutamyl-tRNA(Gln). Glutaminyl-tRNA + L-Glutamate + Orthophosphate + ADP <=> L-Glutamyl-tRNA(Gln) + L-Glutamine + ATP + H2O (R03905, EC 6.3.5.7). Catalysed by aspartyl-tRNA(Asn)/glutamyl-tRNA(Gln) amidotransferase subunit A: qrsl1 (117935360); aspartyl-tRNA(Asn)/glutamyl-tRNA(Gln) amidotransferase subunit B: gatb (117960129); aspartyl-tRNA(Asn)/glutamyl-tRNA(Gln) amidotransferase subunit C: gatc (117945121).
  Chondroitin <=> Dermatan (R04104, EC 5.1.3.19). Catalysed by chondroitin-glucuronate 5-epimerase: 117937949, dse (117961931).
  3-Hydroxyisovaleryl-CoA <=> 3-Methylcrotonyl-CoA. 3-Hydroxyisovaleryl-CoA <=> 3-Methylcrotonyl-CoA + H2O (R04137, EC 4.2.1.17). Catalysed by enoyl-CoA hydratase: echs1; enoyl-CoA hydratase / 3-hydroxyacyl-CoA dehydrogenase / 3,2-trans-enoyl-CoA isomerase: ehhadh; enoyl-CoA hydratase / long-chain 3-hydroxyacyl-CoA dehydrogenase: hadhab.
  2-Acyl-1-alkyl-sn-glycero-3-phosphate <=> 1-Alkyl-2-acylglycerol. 2-Acyl-1-alkyl-sn-glycero-3-phosphate + H2O <=> 1-Alkyl-2-acylglycerol + Orthophosphate (R04162, EC 3.1.3.4). Catalysed by phospholipid phosphatase: plpp2a, 117944222, plpp3, plpp2b, 117954286, ppap2d, 117959273, plpp1a.
  Globoside <=> alpha-D-Galactosyl-(1->4)-beta-D-galactosyl-(1->4)-beta-D-glucosyl-(1<->1)-ceramide. alpha-D-Galactosyl-(1->4)-beta-D-galactosyl-(1->4)-beta-D-glucosyl-(1<->1)-ceramide + N-Acetyl-D-galactosamine <=> Globoside + H2O (R04184, EC 3.2.1.52). Catalysed by hexosaminidase: hexa, hexb.
  alpha-D-Galactosyl-(1->4)-beta-D-galactosyl-(1->4)-beta-D-glucosyl-(1<->1)-ceramide <=> Lactosylceramide. alpha-D-Galactosyl-(1->4)-beta-D-galactosyl-(1->4)-beta-D-glucosyl-(1<->1)-ceramide + H2O <=> D-Galactose + Lactosylceramide (R03618, EC 3.2.1.22). Catalysed by alpha-galactosidase: gla.
  (2S,3S)-3-Hydroxy-2-methylbutanoyl-CoA <=> 2-Methylacetoacetyl-CoA. (2S,3S)-3-Hydroxy-2-methylbutanoyl-CoA + NAD+ <=> 2-Methylacetoacetyl-CoA + NADH + H+ (R04203, EC 1.1.1.178, 1.1.1.35). Catalysed by 3-hydroxyacyl-CoA dehydrogenase: hadh; enoyl-CoA hydratase / 3-hydroxyacyl-CoA dehydrogenase / 3,2-trans-enoyl-CoA isomerase: ehhadh; 3-hydroxyacyl-CoA dehydrogenase / 3-hydroxy-2-methylbutyryl-CoA dehydrogenase: hsd17b10 (117948109).
  (2S,3S)-3-Hydroxy-2-methylbutanoyl-CoA <=> 2-Methylbut-2-enoyl-CoA. (2S,3S)-3-Hydroxy-2-methylbutanoyl-CoA <=> 2-Methylbut-2-enoyl-CoA + H2O (R04204, EC 4.2.1.17). Catalysed by enoyl-CoA hydratase: echs1; enoyl-CoA hydratase / 3-hydroxyacyl-CoA dehydrogenase / 3,2-trans-enoyl-CoA isomerase: ehhadh; enoyl-CoA hydratase / long-chain 3-hydroxyacyl-CoA dehydrogenase: hadhab.
  2-Methylbut-2-enoyl-CoA <=> (S)-2-Methylbutanoyl-CoA. (S)-2-Methylbutanoyl-CoA + Acceptor <=> 2-Methylbut-2-enoyl-CoA + Reduced acceptor (R03172, EC 1.3.8.1, 1.3.8.5, 1.3.8.7). Catalysed by butyryl-CoA dehydrogenase: acads; acyl-CoA dehydrogenase: acadm; short-chain 2-methylacyl-CoA dehydrogenase: acadsb.
  2-Aminoethylphosphonate <=> CMP-2-aminoethylphosphonate. CTP + 2-Aminoethylphosphonate <=> Diphosphate + CMP-2-aminoethylphosphonate (R04247, EC 2.7.7.14). Catalysed by ethanolamine-phosphate cytidylyltransferase: 117958542, pcyt2.
  CMP-2-aminoethylphosphonate <=> Diacylglyceryl-2-aminoethylphosphonate. CMP-2-aminoethylphosphonate + 1,2-Diacyl-sn-glycerol <=> CMP + Diacylglyceryl-2-aminoethylphosphonate (R04920, EC 2.7.8.1). Catalysed by ethanolaminephosphotransferase: selenoi; choline/ethanolamine phosphotransferase: cept1b.
  trans-3-Hydroxy-L-proline <=> 1-Pyrroline-2-carboxylate. trans-3-Hydroxy-L-proline <=> 1-Pyrroline-2-carboxylate + H2O (R04374, EC 4.2.1.77). Catalysed by trans-L-3-hydroxyproline dehydratase: 117961233.
  1-(1-Alkenyl)-sn-glycero-3-phosphoethanolamine <=> O-1-Alk-1-enyl-2-acyl-sn-glycero-3-phosphoethanolamine. Acyl-CoA + 1-(1-Alkenyl)-sn-glycero-3-phosphoethanolamine <=> CoA + O-1-Alk-1-enyl-2-acyl-sn-glycero-3-phosphoethanolamine (R04413, EC 2.3.1.121). Catalysed by lysophospholipid acyltransferase: lpcat4.
  O-1-Alk-1-enyl-2-acyl-sn-glycero-3-phosphoethanolamine <=> 1-Alkyl-2-acylglycerophosphoethanolamine. 1-Alkyl-2-acylglycerophosphoethanolamine + 2 Ferrocytochrome b5 + Oxygen + 2 H+ <=> O-1-Alk-1-enyl-2-acyl-sn-glycero-3-phosphoethanolamine + 2 Ferricytochrome b5 + 2 H2O (R04571, EC 1.14.19.77). Catalysed by plasmanylethanolamine desaturase: peds1b (117947032), peds1a (117948510).
  O-1-Alk-1-enyl-2-acyl-sn-glycero-3-phosphoethanolamine <=> 1-Alkenyl-2-acylglycerol. O-1-Alk-1-enyl-2-acyl-sn-glycero-3-phosphoethanolamine + CMP <=> 1-Alkenyl-2-acylglycerol + CDP-ethanolamine (R07384, EC 2.7.8.1). Catalysed by ethanolaminephosphotransferase: selenoi; choline/ethanolamine phosphotransferase: cept1b.
  O-1-Alk-1-enyl-2-acyl-sn-glycero-3-phosphoethanolamine <=> 2-Acyl-1-(1-alkenyl)-sn-glycero-3-phosphate. O-1-Alk-1-enyl-2-acyl-sn-glycero-3-phosphoethanolamine + H2O <=> 2-Acyl-1-(1-alkenyl)-sn-glycero-3-phosphate + Ethanolamine (R07385, EC 3.1.4.4). Catalysed by phospholipase D1/2: pld1a, 117938286, pld2; phospholipase D3/4: 117935654, pld3, pld7.
  Phosphatidylinositol-3,4,5-trisphosphate <=> 1-Phosphatidyl-D-myo-inositol 4,5-bisphosphate. Phosphatidylinositol-3,4,5-trisphosphate + H2O <=> 1-Phosphatidyl-D-myo-inositol 4,5-bisphosphate + Orthophosphate (R04513, EC 3.1.3.67). Catalysed by phosphatidylinositol-3,4,5-trisphosphate 3-phosphatase and dual-specificity protein phosphatase PTEN: ptena.
  Phosphatidylinositol-3,4,5-trisphosphate <=> 1-Phosphatidyl-D-myo-inositol 4,5-bisphosphate. ATP + 1-Phosphatidyl-D-myo-inositol 4,5-bisphosphate <=> ADP + Phosphatidylinositol-3,4,5-trisphosphate (R04545, EC 2.7.1.153). Catalysed by phosphatidylinositol-4,5-bisphosphate 3-kinase catalytic subunit alpha/beta/delta: 117940919, pik3cb (117941822), pik3cd (117947614), 117950011, 117954189; phosphatidylinositol-4,5-bisphosphate 3-kinase catalytic subunit gamma: pik3cg (117938625), si:rp71-17i16.5 (117947095).
  D-Galactosyl-N-acetyl-D-galactosaminyl-(N-acetylneuraminyl)-D-galactosyl-D-glucosylceramide <=> N-Acetyl-D-galactosaminyl-(N-acetylneuraminyl)-D-galactosyl-D-glucosylceramide. D-Galactosyl-N-acetyl-D-galactosaminyl-(N-acetylneuraminyl)-D-galactosyl-D-glucosylceramide + H2O <=> N-Acetyl-D-galactosaminyl-(N-acetylneuraminyl)-D-galactosyl-D-glucosylceramide + D-Galactose (R04633, EC 3.2.1.23). Catalysed by beta-galactosidase: glb1.
  N-Acetyl-D-galactosaminyl-(N-acetylneuraminyl)-D-galactosyl-D-glucosylceramide <=> GM3. N-Acetyl-D-galactosaminyl-(N-acetylneuraminyl)-D-galactosyl-D-glucosylceramide + H2O <=> GM3 + N-Acetyl-D-galactosamine (R04586, EC 3.2.1.52). Catalysed by hexosaminidase: hexa, hexb.
  GM3 <=> Lactosylceramide. Lactosylceramide + N-Acetylneuraminate <=> GM3 + H2O (R03491, EC 3.2.1.18). Catalysed by sialidase-1: neu1; sialidase-2/3/4: neu4, neu3.1.
